Nicotinate and nicotinamide metabolism in an organism or community that the file does not name
Subsystem of FNEB6-bin-2 (celawson87/reverseEcology), a genome-scale metabolic model of an organism or community that the file does not name. It holds 12 reactions and 11 genes.
The model file names no subsystems; reactions are grouped by the subsystem or pathway that their identifiers have in BiGG, VMH, KEGG or MetaCyc, so a group may be only a fragment of its pathway.

reaction | equation | compartment | EC | gene rule | PMID
rxn01646_c: N-Ribosylnicotinamide:orthophosphate ribosyltransferase | Phosphate + N-Ribosylnicotinamide <=> H+ + Nicotinamide + Ribose 1-phosphate | cytosol | 2.4.2.1 | FNEB6-bin-2_CDS_2694 | -
rxn01647_c: Nicotinate D-ribonucleoside:orthophosphate ribosyltransferase | Phosphate + Nicotinate D-ribonucleoside <=> H+ + Niacin + Ribose 1-phosphate | cytosol | 2.4.2.1 | FNEB6-bin-2_CDS_2694 | -
rxn00083_c: NADPH:NAD+ oxidoreductase (B-specific) | NAD + NADPH <=> NADH + NADP | cytosol | 1.6.1.1, 1.6.1.2, 1.6.1.3 | (FNEB6-bin-2_CDS_3802 or FNEB6-bin-2_CDS_3801) or FNEB6-bin-2_CDS_3803 | -
rxn01671_c: ATP:N-ribosylnicotinamide 5'-phosphotransferase | ATP + N-Ribosylnicotinamide <=> ADP + H+ + Nicotinamide ribonucleotide | cytosol | 2.7.1.22 | FNEB6-bin-2_CDS_2987 | -
rxn00105_c: ATP:nicotinamide-nucleotide adenylyltransferase | ATP + Nicotinamide ribonucleotide <=> NAD + PPi | cytosol | 2.7.7.1, 2.7.7.18 | FNEB6-bin-2_CDS_2732 | -
rxn00077_c: ATP:NAD+ 2'-phosphotransferase | ATP + NAD <=> NADP + ADP + H+ | cytosol | 2.7.1.23 | FNEB6-bin-2_CDS_3236 | -
rxn00338_c: L aspartate oxygen oxidoreductase | O2 + L-Aspartate => H2O2 + H+ + Iminoaspartate | cytosol | 1.4.3.16 | FNEB6-bin-2_CDS_2091 | -
rxn02988_c: glycerone phosphate iminosuccinate alkyltransferase cyclizing | Glycerone-phosphate + Iminoaspartate => 2 H2O + Phosphate + Quinolinate | cytosol | 2.5.1.72 | FNEB6-bin-2_CDS_3367 | -
rxn02402_c: Nicotinate nucleotide pyrophosphate phosphoribosyltransferase carboxylating | H+ + PRPP + Quinolinate => CO2 + PPi + Nicotinate ribonucleotide | cytosol | 2.4.2.19 | FNEB6-bin-2_CDS_2090 | -
rxn02155_c: ATP:nicotinamide-nucleotide adenylyltransferase | ATP + Nicotinate ribonucleotide <=> PPi + Deamido-NAD | cytosol | 2.7.7.1, 2.7.7.18 | FNEB6-bin-2_CDS_2732 | -
rxn00190_c: Deamido-NAD+:L-glutamine amido-ligase (AMP-forming) | H2O + ATP + L-Glutamine + Deamido-NAD => NAD + PPi + AMP + L-Glutamate + 2 H+ | cytosol | 6.3.5.1 | FNEB6-bin-2_CDS_3599 | -
rxn00138_c: deamido NAD ammonia ligase AMP forming | ATP + NH3 + Deamido-NAD => NAD + PPi + AMP + 2 H+ | cytosol | 6.3.1.5, 6.3.5.1 | FNEB6-bin-2_CDS_3599 | -